Lysine biosynthesis in an organism or community that the file does not name
Subsystem of M_xanthus_model_V5_5 (BondonMickael/M_xanthus-E_coli-Predation), a genome-scale metabolic model of an organism or community that the file does not name. It holds 15 reactions and 14 genes.
The model file names no subsystems; reactions are grouped by the subsystem or pathway that their identifiers have in BiGG, VMH, KEGG or MetaCyc, so a group may be only a fragment of its pathway.

reaction | equation | compartment | EC | gene rule | PMID
rxn00510_c: N6-(L-1,3-Dicarboxypropyl)-L-lysine:NAD+ oxidoreductase (L-lysine-forming) [c] | H2O + NAD + Saccharopine <=> 2-Oxoglutarate + H+ + L-Lysine + NADH | cytosol | 1.5.1.7 | MXAN_0831 | -
rxn00202_c: acetyl-CoA:2-oxoglutarate C-acetyltransferase (thioester-hydrolysing, carboxymethyl forming) [c] | CoA + H+ + Homocitrate <=> Acetyl-CoA + 2-Oxoglutarate + H2O | cytosol | 4.1.3.21, 2.3.3.14 | MXAN_1284 | -
rxn03030_c: Acetyl-CoA:L-2,3,4,5-tetrahydrodipicolinate N2-acetyltransferase | Acetyl-CoA + H2O + tetrahydrodipicolinate => L-2-Acetamido-6-oxopimelate + CoA | cytosol | 2.3.1.89 | - | -
rxn03086_c: Acetyl-L,L-diaminopimelate aminotransferase | L-2-Acetamido-6-oxopimelate + L-Glutamate => N-acetyl-LL-2,6-diaminopimelate + 2-Oxoglutarate | cytosol | 2.6.1.- | - | -
rxn01972_c: N6-Acetyl-LL-2,6-diaminoheptanedioate amidohydrolase | N-acetyl-LL-2,6-diaminopimelate + H2O <=> LL-2,6-Diaminopimelate + Acetate | cytosol | 3.5.1.47 | - | -
rxn01974_c: LL-2,6-Diaminoheptanedioate 2-epimerase | LL-2,6-Diaminopimelate <=> meso-2,6-Diaminopimelate | cytosol | 5.1.1.7 | MXAN_5054 | -
rxn02011_c: UDP-N-acetylmuramoyl-L-alanyl-D-glutamate:(L)-meso-2,6-diaminoheptanedioate gamma-ligase (ADP-forming) [c] | meso-2,6-Diaminopimelate + ATP + UDP-N-acetylmuramoyl-L-alanyl-D-glutamate => ADP + H+ + Phosphate + UDP-N-acetylmuramoyl-L-alanyl-D-gamma-glutamyl-meso-2-6-diaminopimelate | cytosol | 6.3.2.13 | MXAN_1330 or MXAN_5609 | -
rxn03164_c: UDP-N-acetylmuramoyl-L-alanyl-D-glutamyl-meso-2,6-diaminoheptanedioate:D-alanyl-D-alanine ligase(ADP-forming) [c] | Ala-Ala + ATP + UDP-N-acetylmuramoyl-L-alanyl-D-gamma-glutamyl-meso-2-6-diaminopimelate => ADP + H+ + Phosphate + UDP-N-acetylmuramoyl-L-alanyl-D-glutamyl-6-carboxy-L-lysyl-D-alanyl- D-alanine | cytosol | 6.3.2.10, 6.3.2.15 | MXAN_5608 | -
rxn00313_c: meso-2,6-diaminoheptanedioate carboxy-lyase (L-lysine-forming) [c] | meso-2,6-Diaminopimelate + H+ => CO2 + L-Lysine | cytosol | 4.1.1.20 | MXAN_5929 or MXAN_2358 | -
rxn02929_c: 2,3,4,5-Tetrahydrodipicolinate:NADP+ oxidoreductase | Dihydrodipicolinate + H+ + NADPH => NADP + tetrahydrodipicolinate | cytosol | 1.3.1.26 | MXAN_5927 | -
rxn03031_c: Succinyl-CoA:2,3,4,5-tetrahydropyridine-2,6-dicarboxylate N-succinyltransferase [c] | H2O + Succinyl-CoA + tetrahydrodipicolinate => CoA + N-Succinyl-L-2-amino-6-oxopimelate | cytosol | 2.3.1.117 | MXAN_6779 | -
rxn39452_c: 2,3,4,5-tetrahydrodipicolinate:NADP+ 4-oxidoreductase | H2O + NADP + tetrahydrodipicolinate <=> (2S,4S)-4-Hydroxy-2,3,4,5-tetrahydrodipicolinate + H+ + NADPH | cytosol | - | MXAN_5927 | -
rxn39451_c: 2,3,4,5-tetrahydrodipicolinate:NAD+ 4-oxidoreductase | H2O + NAD + tetrahydrodipicolinate <=> (2S,4S)-4-Hydroxy-2,3,4,5-tetrahydrodipicolinate + H+ + NADH | cytosol | 1.17.1.8 | MXAN_5927 | -
rxn01973_c: N-Succinyl-LL-2,6-diaminoheptanedioate amidohydrolase | H2O + N-Succinyl-L-2,6-diaminopimelate => LL-2,6-Diaminopimelate + Succinate | cytosol | 3.5.1.18 | MXAN_6777 or MXAN_0543 | -
rxn40037_c: L-aspartate-4-semialdehyde hydro-lyase [adding pyruvate and cyclizing; (2S,4S)-4-hydroxy-2,3,4,5-tetrahydrodipicolinate-forming] | L-Aspartate4-semialdehyde + Pyruvate => (2S,4S)-4-Hydroxy-2,3,4,5-tetrahydrodipicolinate + H2O + H+ | cytosol | 4.3.3.7 | MXAN_6731 and MXAN_5928 | -